Zeatin biosynthesis in Clostridium botulinum (strain 657 / Type Ba4)
Subsystem of Path2Models BMID000000140868, a genome-scale metabolic model of Clostridium botulinum (strain 657 / Type Ba4). It holds 1 reaction and 1 gene.
The model assigns no subsystems; reactions are grouped by the KEGG pathway of their KEGG reaction, so a group may be only a fragment of its pathway. Arrows are two-way because the pipeline did not curate directions.

- Dimethylallyl diphosphate + polynucleotide <=> diphosphate(3-) + tRNA containing 6-isopentenyladenosine in the intracellular. delta2-isopentenyl-diphosphate:tRNA isopentenyltransferase (EC 2.5.1.75, 2.5.1.8), encoded by CLJ_B1976. KEGG R01122.